Reactions with no subsystem in Sideroxydans lithotrophicus ES-1 (part 1 of 2)
Subsystem of KBase model GCF_000025705.1, a genome-scale metabolic model of Sideroxydans lithotrophicus ES-1. It holds 213 reactions and 174 genes.

- ATP + CoA + fa6 -> PPi + AMP + fa6coa in the cytosol. FACOAL160(ISO) (EC 6.2.1.3), encoded by SLIT_RS09305.
- fa6coa + 1-isohexadecanoyl-sn-glycerol 3-phosphate -> CoA + H+ + 1,2-diisohexadecanoyl-sn-glycerol 3-phosphate in the cytosol. isohexadecanoyl-1-acylglycerol-3-phosphate O-acyltransferase (EC 2.3.1.51), encoded by SLIT_RS02340 and SLIT_RS12320.
- CTP + 1,2-diisohexadecanoyl-sn-glycerol 3-phosphate <-> PPi + H+ + CDP-1,2-diisohexadecanoylglycerol in the cytosol. isohexadecanoyl-phosphatidate cytidylyltransferase (EC 2.7.7.41), encoded by SLIT_RS08230.
- L-Serine + CDP-1,2-diisohexadecanoylglycerol -> CMP + 2 H+ + Diisohexadecanoylphosphatidylserine in the cytosol. isohexadecanoyl-CDPdiacylglycerol-serine O-phosphatidyltransferase (EC 2.7.8.8), encoded by SLIT_RS12000.
- 2 H+ + Diisohexadecanoylphosphatidylserine <-> CO2 + Diisohexadecanoylphosphatidylethanolamine in the cytosol. isohexadecanoyl-phosphatidylserine decarboxylase (EC 4.1.1.65), encoded by SLIT_RS12005.
- Glycerol-3-phosphate + CDP-1,2-diisohexadecanoylglycerol <-> CMP + Diisohexadecanoylphosphatidylglycerophosphate in the cytosol. isohexadecanoyl-CDPdiacylglycerol:sn-glycerol-3-phosphate 3-phosphatidyltransferase (EC 2.7.8.5), encoded by SLIT_RS07415.
- H2O + Diisohexadecanoylphosphatidylglycerophosphate -> Phosphate + H+ + Diisohexadecanoylphosphatidylglycerol in the cytosol. isohexadecanoyl-Phosphatidylglycerophosphate phosphohydrolase (EC 3.1.3.27), encoded by SLIT_RS03275.
- 2 Diisohexadecanoylphosphatidylglycerol <-> Glycerol + Isohexadecanoylcardiolipin (B. subtilis) in the cytosol. isohexadecanoyl-cardiolipin synthase, encoded by SLIT_RS04890.
- 2 Phosphatidylglycerol dioctadecanoyl <-> Glycerol + Stearoylcardiolipin (B. subtilis) in the cytosol. stearoyl-cardiolipin synthase, encoded by SLIT_RS04890.
- 2 Diisoheptadecanoylphosphatidylglycerol <-> Glycerol + Isoheptadecanoylcardiolipin (B. subtilis) in the cytosol. isoheptadecanoyl-cardiolipin synthase, encoded by SLIT_RS04890.
- 2 Dianteisoheptadecanoylphosphatidylglycerol <-> Glycerol + Anteisoheptadecanoylcardiolipin (B. subtilis) in the cytosol. anteisoheptadecanoyl-cardiolipin synthase, encoded by SLIT_RS04890.
- 2 Phosphatidylglycerol ditetradecanoyl <-> Glycerol + Myristoylcardiolipin (B. subtilis) in the cytosol. myristoyl-cardiolipin synthase, encoded by SLIT_RS04890.
- 2 Diisopentadecanoylphosphatidylglycerol <-> Glycerol + Isopentadecanoylcardiolipin (B. subtilis) in the cytosol. isopentadecanoyl-cardiolipin synthase, encoded by SLIT_RS04890.
- 2 Phosphatidylglycerol dihexadecanoyl <-> Glycerol + Palmitoylcardiolipin (B. subtilis) in the cytosol. palmitoyl-cardiolipin synthase, encoded by SLIT_RS04890.
- 2 Diisotetradecanoylphosphatidylglycerol <-> Glycerol + Isotetradecanoylcardiolipin (B. subtilis) in the cytosol. isotetradecanoyl-cardiolipin synthase, encoded by SLIT_RS04890.
- 2 Dianteisopentadecanoylphosphatidylglycerol <-> Glycerol + Anteisopentadecanoylcardiolipin (B. subtilis) in the cytosol. anteisopentadecanoyl-cardiolipin synthase, encoded by SLIT_RS04890.
- 35.5403 H2O + 40.1102 ATP + 0.00309647 NAD + 0.00309647 NADP + 0.00309647 CoA + 0.00309647 FAD + 0.00309647 Pyridoxal phosphate + 0.00309647 S-Adenosyl-L-methionine + 0.219088 L-Glutamate + 0.00309647 Heme + 0.00309647 Mn2+ + 0.50987 Glycine + 0.00309647 Zn2+ + 0.427934 L-Alanine + 0.135407 GTP + 0.285438 L-Lysine + 0.200831 L-Aspartate + 0.00309647 GSH + 0.00309647 Sulfate + 0.246697 L-Arginine + 0.0841036 CTP + 0.219088 L-Glutamine + 0.179456 L-Serine + 0.00309647 TPP + 0.00309647 Cu2+ + 0.127801 L-Methionine + 0.0908319 UTP + 0.00309647 Ca2+ + 0.0472019 L-Tryptophan + 0.154519 L-Phenylalanine + 0.120677 L-Tyrosine + 0.0761465 L-Cysteine + 0.00309647 Tetrahydrofolate + 0.00309647 Cl- + 0.375389 L-Leucine + 0.0136165 dATP + 0.00309647 Putrescine + 0.0792636 L-Histidine + 0.184355 L-Proline + 0.200831 L-Asparagine + 0.00309647 Co2+ + 0.352233 L-Valine + 0.211073 L-Threonine + 0.00309647 Calomide + 0.00309647 10-Formyltetrahydrofolate + 0.00309647 K+ + 0.00309647 Riboflavin + 0.0184223 dGTP + 0.00309647 Mg + 0.00309647 Spermidine + 0.241799 L-Isoleucine + 0.00309647 5-Methyltetrahydrofolate + 0.0184223 dCTP + 0.0136165 TTP + 0.00309647 Siroheme + 0.0250106 Bactoprenyl diphosphate + 0.00309647 Fe2+ + 0.00309647 fe3 + 0.00309647 ACP + 0.00309647 2-Demethylmenaquinone 8 + 0.0250106 core oligosaccharide lipid A + 0.00309647 Menaquinone 8 + 0.010648 phosphatidylethanolamine dioctadecanoyl + 0.010648 Phosphatidylglycerol dioctadecanoyl + 0.00309647 Ubiquinone-8 + 0.0250106 Peptidoglycan polymer (n subunits) + 0.010648 Diisoheptadecanoylphosphatidylethanolamine + 0.010648 Dianteisoheptadecanoylphosphatidylethanolamine + 0.010648 Diisoheptadecanoylphosphatidylglycerol + 0.010648 Dianteisoheptadecanoylphosphatidylglycerol + 0.010648 Stearoylcardiolipin (B. subtilis) + 0.010648 Isoheptadecanoylcardiolipin (B. subtilis) + 0.010648 Anteisoheptadecanoylcardiolipin (B. subtilis) + Protein biosynthesis + DNA replication + RNA transcription -> 40 ADP + 39.9969 Phosphate + 0.484596 PPi + 40 H+ + 0.00309647 Dimethylbenzimidazole + 0.00309647 Cobinamide + Biomass + 0.00309647 apo-ACP + 0.0250106 Peptidoglycan polymer (n-1 subunits) in the cytosol. GramNegativeBiomass auto biomass, no gene assigned.
- Undecaprenyl-diphospho-N-acetylmuramoyl--N-acetylglucosamine-L-ala-D-glu-meso-2-6-diaminopimeloyl-D-ala-D-ala + Peptidoglycan polymer (n-1 subunits) <-> Bactoprenyl diphosphate + Peptidoglycan polymer (n subunits) in the cytosol. Peptidoglycan subunit synthesis, encoded by SLIT_RS06115 and SLIT_RS00530 and SLIT_RS05860.
- ATP + 1,2-Diisohexadecanoyl-sn-glycerol <-> ADP + 1,2-diisohexadecanoyl-sn-glycerol 3-phosphate in the cytosol. isohexadecanoyl-Diacylglycerol kinase (EC 2.7.1.107), encoded by SLIT_RS12330.
- Glycerol-3-phosphate + fa6coa -> CoA + 1-isohexadecanoyl-sn-glycerol 3-phosphate in the cytosol. isohexadecanoyl-glycerol-3-phosphate O-acyltransferase (EC 2.3.1.15), encoded by SLIT_RS01705 and SLIT_RS07620.
- CoA + 2 H+ + 14-methyl-pentadecanoyl-ACP <-> fa6coa + ACP in the cytosol. 14-methyl-pentadecanoyl-ACP:[acyl-carrier-protein] transferase (EC 2.3.1.0), encoded by SLIT_RS07630.
- CoA + Myristoyl-ACP <-> Myristoyl-CoA + ACP in the cytosol. [Acyl-carrier-protein] acetyltransferase, encoded by SLIT_RS07630.
- Glycerol-3-phosphate + Myristoyl-CoA -> CoA + 1-tetradecanoyl-sn-glycerol 3-phosphate in the cytosol. myristoyl-glycerol-3-phosphate O-acyltransferase (EC 2.3.1.15), encoded by SLIT_RS01705 and SLIT_RS07620.
- H+ + Myristoyl-CoA + 1-tetradecanoyl-sn-glycerol 3-phosphate -> CoA + 1,2-ditetradecanoyl-sn-glycerol 3-phosphate in the cytosol. myristoyl-1-acylglycerol-3-phosphate O-acyltransferase (EC 2.3.1.51), encoded by SLIT_RS02340 and SLIT_RS12320.
- CoA + H+ + Octodecanoyl-ACP <-> strcoa + ACP in the cytosol. stearyl-ACP:[acyl-carrier-protein] transferase (EC 2.3.1.3), encoded by SLIT_RS07630.
- H+ + strcoa + 1-octadecanoyl-sn-glycerol 3-phosphate -> CoA + 1,2-dioctadecanoyl-sn-glycerol 3-phosphate in the cytosol. stearoyl-1-acylglycerol-3-phosphate O-acyltransferase (EC 2.3.1.51), encoded by SLIT_RS02340 and SLIT_RS12320.
- CoA + 2 H+ + 13-methyl-tetra-decanoyl-ACP <-> fa3coa + ACP in the cytosol. 13-methyl-tetra-decanoyl-ACP:[acyl-carrier-protein] transferase (EC 2.3.1.0), encoded by SLIT_RS07630.
- Glycerol-3-phosphate + fa3coa -> CoA + 1-isopentadecanoyl-sn-glycerol 3-phosphate in the cytosol. isopentadecanoyl-glycerol-3-phosphate O-acyltransferase (EC 2.3.1.15), encoded by SLIT_RS01705 and SLIT_RS07620.
- fa3coa + 1-isopentadecanoyl-sn-glycerol 3-phosphate -> CoA + H+ + 1,2-diisopentadecanoyl-sn-glycerol 3-phosphate in the cytosol. isopentadecanoyl-1-acylglycerol-3-phosphate O-acyltransferase (EC 2.3.1.51), encoded by SLIT_RS02340 and SLIT_RS12320.
- ATP + 1,2-Diisopentadecanoyl-sn-glycerol <-> ADP + 1,2-diisopentadecanoyl-sn-glycerol 3-phosphate in the cytosol. isopentadecanoyl-Diacylglycerol kinase (EC 2.7.1.107), encoded by SLIT_RS12330.
- CTP + 1,2-diisopentadecanoyl-sn-glycerol 3-phosphate <-> PPi + H+ + CDP-1,2-diisopentadecanoylglycerol in the cytosol. isopentadecanoyl-phosphatidate cytidylyltransferase (EC 2.7.7.41), encoded by SLIT_RS08230.
- Glycerol-3-phosphate + CDP-1,2-diisopentadecanoylglycerol <-> CMP + Diisopentadecanoylphosphatidylglycerophosphate in the cytosol. isopentadecanoyl-CDPdiacylglycerol:sn-glycerol-3-phosphate 3-phosphatidyltransferase (EC 2.7.8.5), encoded by SLIT_RS07415.
- H2O + Diisopentadecanoylphosphatidylglycerophosphate -> Phosphate + H+ + Diisopentadecanoylphosphatidylglycerol in the cytosol. isopentadecanoyl-Phosphatidylglycerophosphate phosphohydrolase (EC 3.1.3.27), encoded by SLIT_RS03275.
- L-Serine + CDP-1,2-diisopentadecanoylglycerol -> CMP + 2 H+ + Diisopentadecanoylphosphatidylserine in the cytosol. isopentadecanoyl-CDPdiacylglycerol-serine O-phosphatidyltransferase (EC 2.7.8.8), encoded by SLIT_RS12000.
- 2 H+ + Diisopentadecanoylphosphatidylserine <-> CO2 + Diisopentadecanoylphosphatidylethanolamine in the cytosol. isopentadecanoyl-phosphatidylserine decarboxylase (EC 4.1.1.65), encoded by SLIT_RS12005.
- 2-Methylbutyryl-CoA + ACP <-> CoA + H+ + 2-methylbutyryl-ACP in the cytosol. 2-methylbutanoyl-CoA:[acyl-carrier-protein] transferase (EC 2.3.1.0), encoded by SLIT_RS07630.
- Malonyl-acyl-carrierprotein- + 2-methylbutyryl-ACP -> CO2 + ACP + 4-methyl-3-oxo-hexanoyl-ACP in the cytosol. 4-methyl-3-oxo-hexanoyl-ACP:malonyl-[acyl-carrier-protein] C-acyltransferase (decarboxylating) (EC 2.3.1.0), encoded by SLIT_RS07625 and SLIT_RS02225 and SLIT_RS01775 and SLIT_RS07645.
- Isobutyryl-CoA + ACP <-> CoA + H+ + isobutyryl-ACP in the cytosol. 2-methylpropionyl-CoA:[acyl-carrier-protein] transferase (EC 2.3.1.0), encoded by SLIT_RS07630.
- Malonyl-acyl-carrierprotein- + isobutyryl-ACP -> CO2 + ACP + 4-methyl-3-oxo-pentanoyl-ACP in the cytosol. 2-methylpropionyl-ACP:malonyl-[acyl-carrier-protein] C-acyltransferase (decarboxylating) (EC 2.3.1.0), encoded by SLIT_RS07625 and SLIT_RS02225 and SLIT_RS01775 and SLIT_RS07645.
- CoA + 2 H+ + 14-methyl-hexa-decanoyl-ACP <-> fa12coa + ACP in the cytosol. 14-methyl-hexa-decanoyl-ACP:[acyl-carrier-protein] transferase (EC 2.3.1.0), encoded by SLIT_RS07630.
- fa12coa + 1-anteisoheptadecanoyl-sn-glycerol 3-phosphate -> CoA + H+ + 1,2-dianteisoheptadecanoyl-sn-glycerol 3-phosphate in the cytosol. anteisoheptadecanoyl-1-acylglycerol-3-phosphate O-acyltransferase (EC 2.3.1.51), encoded by SLIT_RS02340 and SLIT_RS12320.
- ATP + 1,2-Dianteisoheptadecanoyl-sn-glycerol <-> ADP + 1,2-dianteisoheptadecanoyl-sn-glycerol 3-phosphate in the cytosol. anteisoheptadecanoyl-Diacylglycerol kinase (EC 2.7.1.107), encoded by SLIT_RS12330.
- CTP + 1,2-dianteisoheptadecanoyl-sn-glycerol 3-phosphate <-> PPi + H+ + CDP-1,2-dianteisoheptadecanoylglycerol in the cytosol. anteisoheptadecanoyl-phosphatidate cytidylyltransferase (EC 2.7.7.41), encoded by SLIT_RS08230.
- L-Serine + CDP-1,2-dianteisoheptadecanoylglycerol -> CMP + 2 H+ + Dianteisoheptadecanoylphosphatidylserine in the cytosol. anteisoheptadecanoyl-CDPdiacylglycerol-serine O-phosphatidyltransferase (EC 2.7.8.8), encoded by SLIT_RS12000.
- 2 H+ + Dianteisoheptadecanoylphosphatidylserine <-> CO2 + Dianteisoheptadecanoylphosphatidylethanolamine in the cytosol. anteisoheptadecanoyl-phosphatidylserine decarboxylase (EC 4.1.1.65), encoded by SLIT_RS12005.
- Glycerol-3-phosphate + CDP-1,2-dianteisoheptadecanoylglycerol <-> CMP + Dianteisoheptadecanoylphosphatidylglycerophosphate in the cytosol. anteisoheptadecanoyl-CDPdiacylglycerol:sn-glycerol-3-phosphate 3-phosphatidyltransferase (EC 2.7.8.5), encoded by SLIT_RS07415.
- H2O + Dianteisoheptadecanoylphosphatidylglycerophosphate -> Phosphate + H+ + Dianteisoheptadecanoylphosphatidylglycerol in the cytosol. anteisoheptadecanoyl-Phosphatidylglycerophosphate phosphohydrolase (EC 3.1.3.27), encoded by SLIT_RS03275.
- Glycerol-3-phosphate + fa12coa -> CoA + 1-anteisoheptadecanoyl-sn-glycerol 3-phosphate in the cytosol. anteisoheptadecanoyl-glycerol-3-phosphate O-acyltransferase (EC 2.3.1.15), encoded by SLIT_RS01705 and SLIT_RS07620.
- CoA + 2 H+ + 12-methyl-tetra-decanoyl-ACP <-> fa4coa + ACP in the cytosol. 12-methyl-tetra-decanoyl-ACP:[acyl-carrier-protein] transferase (EC 2.3.1.0), encoded by SLIT_RS07630.
- Glycerol-3-phosphate + fa4coa -> CoA + 1-anteisopentadecanoyl-sn-glycerol 3-phosphate in the cytosol. anteisopentadecanoyl-glycerol-3-phosphate O-acyltransferase (EC 2.3.1.15), encoded by SLIT_RS01705 and SLIT_RS07620.
- fa4coa + 1-anteisopentadecanoyl-sn-glycerol 3-phosphate -> CoA + H+ + 1,2-dianteisopentadecanoyl-sn-glycerol 3-phosphate in the cytosol. anteisopentadecanoyl-1-acylglycerol-3-phosphate O-acyltransferase (EC 2.3.1.51), encoded by SLIT_RS02340 and SLIT_RS12320.
- CTP + 1,2-dianteisopentadecanoyl-sn-glycerol 3-phosphate <-> PPi + H+ + CDP-1,2-dianteisopentadecanoylglycerol in the cytosol. anteisopentadecanoyl-phosphatidate cytidylyltransferase (EC 2.7.7.41), encoded by SLIT_RS08230.
- L-Serine + CDP-1,2-dianteisopentadecanoylglycerol -> CMP + 2 H+ + Dianteisopentadecanoylphosphatidylserine in the cytosol. anteisopentadecanoyl-CDPdiacylglycerol-serine O-phosphatidyltransferase (EC 2.7.8.8), encoded by SLIT_RS12000.
- 2 H+ + Dianteisopentadecanoylphosphatidylserine <-> CO2 + Dianteisopentadecanoylphosphatidylethanolamine in the cytosol. anteisopentadecanoyl-phosphatidylserine decarboxylase (EC 4.1.1.65), encoded by SLIT_RS12005.
- Glycerol-3-phosphate + CDP-1,2-dianteisopentadecanoylglycerol <-> CMP + Dianteisopentadecanoylphosphatidylglycerophosphate in the cytosol. anteisopentadecanoyl-CDPdiacylglycerol:sn-glycerol-3-phosphate 3-phosphatidyltransferase (EC 2.7.8.5), encoded by SLIT_RS07415.
- H2O + Dianteisopentadecanoylphosphatidylglycerophosphate -> Phosphate + H+ + Dianteisopentadecanoylphosphatidylglycerol in the cytosol. anteisopentadecanoyl-Phosphatidylglycerophosphate phosphohydrolase (EC 3.1.3.27), encoded by SLIT_RS03275.
- ATP + 1,2-Dianteisopentadecanoyl-sn-glycerol <-> ADP + 1,2-dianteisopentadecanoyl-sn-glycerol 3-phosphate in the cytosol. anteisopentadecanoyl-Diacylglycerol kinase (EC 2.7.1.107), encoded by SLIT_RS12330.
- CoA + 2 H+ + 12-methyl-tridecanoyl-ACP <-> fa1coa + ACP in the cytosol. 12-methyl-tridecanoyl-ACP:[acyl-carrier-protein] transferase (EC 2.3.1.0), encoded by SLIT_RS07630.
- fa1coa + 1-isotetradecanoyl-sn-glycerol 3-phosphate -> CoA + H+ + 1,2-diisotetradecanoyl-sn-glycerol 3-phosphate in the cytosol. isotetradecanoyl-1-acylglycerol-3-phosphate O-acyltransferase (EC 2.3.1.51), encoded by SLIT_RS02340 and SLIT_RS12320.
- CTP + 1,2-diisotetradecanoyl-sn-glycerol 3-phosphate <-> PPi + H+ + CDP-1,2-diisotetradecanoylglycerol in the cytosol. isotetradecanoyl-phosphatidate cytidylyltransferase (EC 2.7.7.41), encoded by SLIT_RS08230.
- L-Serine + CDP-1,2-diisotetradecanoylglycerol -> CMP + 2 H+ + Diisotetradecanoylphosphatidylserine in the cytosol. isotetradecanoyl-CDPdiacylglycerol-serine O-phosphatidyltransferase (EC 2.7.8.8), encoded by SLIT_RS12000.
- 2 H+ + Diisotetradecanoylphosphatidylserine <-> CO2 + Diisotetradecanoylphosphatidylethanolamine in the cytosol. isotetradecanoyl-phosphatidylserine decarboxylase (EC 4.1.1.65), encoded by SLIT_RS12005.
- Glycerol-3-phosphate + CDP-1,2-diisotetradecanoylglycerol <-> CMP + Diisotetradecanoylphosphatidylglycerophosphate in the cytosol. isotetradecanoyl-CDPdiacylglycerol:sn-glycerol-3-phosphate 3-phosphatidyltransferase (EC 2.7.8.5), encoded by SLIT_RS07415.
- H2O + Diisotetradecanoylphosphatidylglycerophosphate -> Phosphate + H+ + Diisotetradecanoylphosphatidylglycerol in the cytosol. isotetradecanoyl-Phosphatidylglycerophosphate phosphohydrolase (EC 3.1.3.27), encoded by SLIT_RS03275.
- ATP + 1,2-Diisotetradecanoyl-sn-glycerol <-> ADP + 1,2-diisotetradecanoyl-sn-glycerol 3-phosphate in the cytosol. isotetradecanoyl-Diacylglycerol kinase (EC 2.7.1.107), encoded by SLIT_RS12330.
- Glycerol-3-phosphate + fa1coa -> CoA + 1-isotetradecanoyl-sn-glycerol 3-phosphate in the cytosol. isotetradecanoyl-glycerol-3-phosphate O-acyltransferase (EC 2.3.1.15), encoded by SLIT_RS01705 and SLIT_RS07620.
- CoA + 2 H+ + 15-methyl-hexa-decanoyl-ACP <-> fa11coa + ACP in the cytosol. 15-methyl-hexa-decanoyl-ACP:[acyl-carrier-protein] transferase (EC 2.3.1.0), encoded by SLIT_RS07630.
- Glycerol-3-phosphate + fa11coa -> CoA + 1-isoheptadecanoyl-sn-glycerol 3-phosphate in the cytosol. isoheptadecanoyl-glycerol-3-phosphate O-acyltransferase (EC 2.3.1.15), encoded by SLIT_RS01705 and SLIT_RS07620.
- fa11coa + 1-isoheptadecanoyl-sn-glycerol 3-phosphate -> CoA + H+ + 1,2-diisoheptadecanoyl-sn-glycerol 3-phosphate in the cytosol. isoheptadecanoyl-1-acylglycerol-3-phosphate O-acyltransferase (EC 2.3.1.51), encoded by SLIT_RS02340 and SLIT_RS12320.
- ATP + 1,2-Diisoheptadecanoyl-sn-glycerol <-> ADP + 1,2-diisoheptadecanoyl-sn-glycerol 3-phosphate in the cytosol. isoheptadecanoyl-Diacylglycerol kinase (EC 2.7.1.107), encoded by SLIT_RS12330.
- CTP + 1,2-diisoheptadecanoyl-sn-glycerol 3-phosphate <-> PPi + H+ + CDP-1,2-diisoheptadecanoylglycerol in the cytosol. isoheptadecanoyl-phosphatidate cytidylyltransferase (EC 2.7.7.41), encoded by SLIT_RS08230.
- L-Serine + CDP-1,2-diisoheptadecanoylglycerol -> CMP + 2 H+ + Diisoheptadecanoylphosphatidylserine in the cytosol. isoheptadecanoyl-CDPdiacylglycerol-serine O-phosphatidyltransferase (EC 2.7.8.8), encoded by SLIT_RS12000.
- 2 H+ + Diisoheptadecanoylphosphatidylserine <-> CO2 + Diisoheptadecanoylphosphatidylethanolamine in the cytosol. isoheptadecanoyl-phosphatidylserine decarboxylase (EC 4.1.1.65), encoded by SLIT_RS12005.
- Glycerol-3-phosphate + CDP-1,2-diisoheptadecanoylglycerol <-> CMP + Diisoheptadecanoylphosphatidylglycerophosphate in the cytosol. isoheptadecanoyl-CDPdiacylglycerol:sn-glycerol-3-phosphate 3-phosphatidyltransferase (EC 2.7.8.5), encoded by SLIT_RS07415.
- H2O + Diisoheptadecanoylphosphatidylglycerophosphate -> Phosphate + H+ + Diisoheptadecanoylphosphatidylglycerol in the cytosol. isoheptadecanoyl-Phosphatidylglycerophosphate phosphohydrolase (EC 3.1.3.27), encoded by SLIT_RS03275.
- Isovaleryl-CoA + ACP <-> CoA + H+ + isovaleryl-ACP in the cytosol. 3-methylbutanoyl-CoA:[acyl-carrier-protein] transferase (EC 2.3.1.0), encoded by SLIT_RS07630.
- Malonyl-acyl-carrierprotein- + isovaleryl-ACP -> CO2 + ACP + 5-methyl-3-oxo-hexanoyl-ACP in the cytosol. 3-methylbutanoyl-ACP:malonyl-[acyl-carrier-protein] C-acyltransferase (decarboxylating) (EC 2.3.1.0), encoded by SLIT_RS07625 and SLIT_RS02225 and SLIT_RS01775 and SLIT_RS07645.
- NADPH + H+ + 5-methyl-3-oxo-hexanoyl-ACP <-> NADP + 5-methyl-3-hydroxy-hexanoyl-ACP in the cytosol. 5-methyl-3-oxo-hexanoyl-ACP:NADP+ oxidoreductase (EC 1.1.1.0), encoded by SLIT_RS07590 and SLIT_RS07635.
- 5-methyl-3-hydroxy-hexanoyl-ACP -> H2O + 5-methyl-trans-hex-2-enoyl-ACP in the cytosol. 5-methyl-3-hydroxy-hexanoyl-ACP hydro-lyase (EC 4.2.1.0), no gene assigned.
- NADH + H+ + 5-methyl-trans-hex-2-enoyl-ACP -> NAD + 5-methyl-hexanoyl-ACP in the cytosol. 5-methyl-trans-hex-2-enoyl-ACP:NAD+ oxidoreductase (A-specific) (EC 1.3.1.0), encoded by SLIT_RS08990.
- Malonyl-acyl-carrierprotein- + 5-methyl-hexanoyl-ACP -> CO2 + ACP + 7-methyl-3-oxo-octanoyl-ACP in the cytosol. 5-methyl-hexanoyl-ACP:malonyl-[acyl-carrier-protein] C-acyltransferase (decarboxylating) (EC 2.3.1.0), encoded by SLIT_RS02225 and SLIT_RS07625 and SLIT_RS01775 and SLIT_RS07645.
- NADPH + H+ + 7-methyl-3-oxo-octanoyl-ACP <-> NADP + 7-methyl-3-hydroxy-octanoyl-ACP in the cytosol. 7-methyl-3-oxo-octanoyl-ACP:NADP+ oxidoreductase (EC 1.1.1.0), encoded by SLIT_RS07590 and SLIT_RS07635.
- 7-methyl-3-hydroxy-octanoyl-ACP -> H2O + 7-methyl-trans-oct-2-enoyl-ACP in the cytosol. 7-methyl-3-hydroxy-octanoyl-ACP hydro-lyase (EC 4.2.1.0), no gene assigned.
- NADH + H+ + 7-methyl-trans-oct-2-enoyl-ACP -> NAD + 7-methyl-octanoyl-ACP in the cytosol. 7-methyl-trans-oct-2-enoyl-ACP:NAD+ oxidoreductase (A-specific) (EC 1.3.1.0), encoded by SLIT_RS08990.
- Malonyl-acyl-carrierprotein- + 7-methyl-octanoyl-ACP -> CO2 + ACP + 9-methyl-3-oxo-decanoyl-ACP in the cytosol. 7-methyl-octanoyl-ACP:malonyl-[acyl-carrier-protein] C-acyltransferase (decarboxylating) (EC 2.3.1.0), encoded by SLIT_RS02225 and SLIT_RS07625 and SLIT_RS01775 and SLIT_RS07645.
- NADPH + H+ + 9-methyl-3-oxo-decanoyl-ACP <-> NADP + 9-methyl-3-hydroxy-decanoyl-ACP in the cytosol. 9-methyl-3-oxo-decanoyl-ACP:NADP+ oxidoreductase (EC 1.1.1.0), encoded by SLIT_RS07590 and SLIT_RS07635.
- 9-methyl-3-hydroxy-decanoyl-ACP -> H2O + 9-methyl-trans-dec-2-enoyl-ACP in the cytosol. 9-methyl-3-hydroxy-decanoyl-ACP hydro-lyase (EC 4.2.1.0), no gene assigned.
- NADH + H+ + 9-methyl-trans-dec-2-enoyl-ACP -> NAD + 9-methyl-decanoyl-ACP in the cytosol. 9-methyl-trans-dec-2-enoyl-ACP:NAD+ oxidoreductase (A-specific) (EC 1.3.1.0), encoded by SLIT_RS08990.
- Malonyl-acyl-carrierprotein- + 9-methyl-decanoyl-ACP -> CO2 + ACP + 11-methyl-3-oxo-dodecanoyl-ACP in the cytosol. 9-methyl-decanoyl-ACP:malonyl-[acyl-carrier-protein] C-acyltransferase (decarboxylating) (EC 2.3.1.0), encoded by SLIT_RS07625 and SLIT_RS02225 and SLIT_RS01775 and SLIT_RS07645.
- NADPH + H+ + 11-methyl-3-oxo-dodecanoyl-ACP <-> NADP + 11-methyl-3-hydroxy-dodecanoyl-ACP in the cytosol. 11-methyl-3-oxo-dodecanoyl-ACP:NADP+ oxidoreductase (EC 1.1.1.0), encoded by SLIT_RS07590 and SLIT_RS07635.
- 11-methyl-3-hydroxy-dodecanoyl-ACP -> H2O + 11-methyl-trans-dodec-2-enoyl-ACP in the cytosol. 11-methyl-3-hydroxy-dodecanoyl-ACP hydro-lyase (EC 4.2.1.0), no gene assigned.
- NADH + H+ + 11-methyl-trans-dodec-2-enoyl-ACP -> NAD + 11-methyl-dodecanoyl-ACP in the cytosol. 11-methyl-trans-dodec-2-enoyl-ACP:NAD+ oxidoreductase (A-specific) (EC 1.3.1.0), encoded by SLIT_RS08990.
- Malonyl-acyl-carrierprotein- + 11-methyl-dodecanoyl-ACP -> CO2 + ACP + 13-methyl-3-oxo-tetra-decanoyl-ACP in the cytosol. 11-methyl-dodecanoyl-ACP:malonyl-[acyl-carrier-protein] C-acyltransferase (decarboxylating) (EC 2.3.1.0), encoded by SLIT_RS01775 and SLIT_RS02225 and SLIT_RS07625 and SLIT_RS07645.
- NADPH + H+ + 13-methyl-3-oxo-tetra-decanoyl-ACP <-> NADP + 13-methyl-3-hydroxy-tetra-decanoyl-ACP in the cytosol. 13-methyl-3-oxo-tetra-decanoyl-ACP:NADP+ oxidoreductase (EC 1.1.1.0), encoded by SLIT_RS07590 and SLIT_RS07635.
- 13-methyl-3-hydroxy-tetra-decanoyl-ACP -> H2O + 13-methyl-trans-tetra-dec-2-enoyl-ACP in the cytosol. 13-methyl-3-hydroxy-tetra-decanoyl-ACP hydro-lyase (EC 4.2.1.0), no gene assigned.
- NADH + H+ + 13-methyl-trans-tetra-dec-2-enoyl-ACP -> NAD + 13-methyl-tetra-decanoyl-ACP in the cytosol. 13-methyl-trans-tetra-dec-2-enoyl-ACP:NAD+ oxidoreductase (A-specific) (EC 1.3.1.0), encoded by SLIT_RS08990.
- Malonyl-acyl-carrierprotein- + 13-methyl-tetra-decanoyl-ACP -> CO2 + ACP + 15-methyl-3-oxo-hexa-decanoyl-ACP in the cytosol. 13-methyl-tetra-decanoyl-ACP:malonyl-[acyl-carrier-protein] C-acyltransferase (decarboxylating) (EC 2.3.1.0), encoded by SLIT_RS07625 and SLIT_RS02225 and SLIT_RS01775 and SLIT_RS07645.
- NADPH + H+ + 15-methyl-3-oxo-hexa-decanoyl-ACP <-> NADP + 15-methyl-3-hydroxy-hexa-decanoyl-ACP in the cytosol. 15-methyl-3-oxo-hexa-decanoyl-ACP:NADP+ oxidoreductase (EC 1.1.1.0), encoded by SLIT_RS07590 and SLIT_RS07635.
- 15-methyl-3-hydroxy-hexa-decanoyl-ACP -> H2O + 15-methyl-trans-hexa-dec-2-enoyl-ACP in the cytosol. 15-methyl-3-hydroxy-hexa-decanoyl-ACP hydro-lyase (EC 4.2.1.0), no gene assigned.
- NADH + H+ + 15-methyl-trans-hexa-dec-2-enoyl-ACP -> NAD + 15-methyl-hexa-decanoyl-ACP in the cytosol. 15-methyl-trans-hexa-dec-2-enoyl-ACP:NAD+ oxidoreductase (A-specific) (EC 1.3.1.0), encoded by SLIT_RS08990.
- NADPH + H+ + 4-methyl-3-oxo-pentanoyl-ACP <-> NADP + 4-methyl-3-hydroxy-pentanoyl-ACP in the cytosol. 4-methyl-3-oxo-pentanoyl-ACP:NADP+ oxidoreductase (EC 1.1.1.0), encoded by SLIT_RS07590 and SLIT_RS07635.